One subsystem of blankName (saracardoso/Metabolic_Models), a genome-scale metabolic model of Homo sapiens: 4034 reactions and 586 genes (part 9 of 20).

reaction | equation | compartment | EC | gene rule | PMID
MAR00015 | NEFA blood pool in => 0.0048 (10Z)-heptadecenoic acid + 0.0016 (11Z,14Z)-eicosadienoic acid + 0.0016 (11Z,14Z,17Z)-eicosatrienoic acid + 0.0001 (13Z)-eicosenoic acid + 0.0001 (13Z)-octadecenoic acid + 0.0001 (13Z,16Z)-docosadienoic acid + 0.0001 (4Z,7Z,10Z,13Z,16Z)-DPA + 0.0001 (6Z,9Z)-octadecadienoic acid + 0.0001 (6Z,9Z,12Z,15Z,18Z)-TPA + 0.0001 (6Z,9Z,12Z,15Z,18Z,21Z)-THA + 0.0001 (7Z)-octadecenoic acid + 0.0001 (7Z)-tetradecenoic acid + 0.0001 (9E)-tetradecenoic acid + 0.0001 (9Z,12Z,15Z,18Z)-TTA + 0.0001 (9Z,12Z,15Z,18Z,21Z)-TPA + 0.0001 10,13,16,19-docosatetraenoic acid + 0.0001 10,13,16-docosatriynoic acid + 0.0001 12,15,18,21-tetracosatetraenoic acid + 0.0001 13,16,19-docosatrienoic acid + 0.0001 7-palmitoleic acid + 0.0001 8,11-eicosadienoic acid + 0.0001 9-eicosenoic acid + 0.0001 9-heptadecylenic acid + 0.0017 adrenic acid + 0.0137 arachidonate + 0.0007 behenic acid + 0.0005 cerotic acid + 0.0001 cis-cetoleic acid + 0.0002 cis-erucic acid + 0.0001 cis-gondoic acid + 0.0001 cis-vaccenic acid + 0.0046 DHA + 0.0025 dihomo-gamma-linolenate + 0.0019 DPA + 0.0011 eicosanoate + 0.0001 elaidate + 0.002 EPA + 0.0048 gamma-linolenate + 0.0001 henicosanoic acid + 0.0034 lauric acid + 0.0012 lignocerate + 0.071 linoleate + 0.0005 linolenate + 0.0056 margaric acid + 0.0005 mead acid + 0.0283 myristic acid + 0.0003 nervonic acid + 0.0001 nonadecylic acid + 0.3746 oleate + 0.0001 omega-3-arachidonic acid + 0.2949 palmitate + 0.0686 palmitolate + 0.003 pentadecylic acid + 0.0001 physeteric acid + 0.1031 stearate + 0.0001 stearidonic acid + 0.0002 tricosanoic acid + 0.0001 tridecylic acid + 0.0001 ximenic acid | extracellular | - | - | - Closed in the default model.
MAR00240 | (10Z)-heptadecenoic acid [extracellular] => (10Z)-heptadecenoic acid [cytosol] | several | - | SLC27A6 or FABP3 or SLC27A1 or CD36 or SLC27A3 or FABP2 or FABP1 or FABP7 or FABP5 or SLC27A4 or FABP6 or FABP4 or FABP12 or FABP9 | -
MAR00243 | (10Z)-heptadecenoic acid [cytosol] + ATP [cytosol] + H2O [cytosol] => (10Z)-heptadecenoic acid [extracellular] + ADP [cytosol] + H+ [cytosol] + Pi [cytosol] | several | - | ABCA1 | -
MAR00428 | (11Z,14Z)-eicosadienoic acid [extracellular] => (11Z,14Z)-eicosadienoic acid [cytosol] | several | - | SLC27A6 or FABP3 or SLC27A1 or CD36 or SLC27A3 or FABP2 or FABP1 or FABP7 or FABP5 or SLC27A4 or FABP6 or FABP4 or FABP12 or FABP9 | -
MAR00431 | (11Z,14Z)-eicosadienoic acid [cytosol] + ATP [cytosol] + H2O [cytosol] => (11Z,14Z)-eicosadienoic acid [extracellular] + ADP [cytosol] + H+ [cytosol] + Pi [cytosol] | several | - | ABCA1 | -
MAR00380 | (11Z,14Z,17Z)-eicosatrienoic acid [extracellular] => (11Z,14Z,17Z)-eicosatrienoic acid [cytosol] | several | - | SLC27A6 or FABP3 or SLC27A1 or CD36 or SLC27A3 or FABP2 or FABP1 or FABP7 or FABP5 or SLC27A4 or FABP6 or FABP4 or FABP12 or FABP9 | -
MAR00383 | (11Z,14Z,17Z)-eicosatrienoic acid [cytosol] + ATP [cytosol] + H2O [cytosol] => (11Z,14Z,17Z)-eicosatrienoic acid [extracellular] + ADP [cytosol] + H+ [cytosol] + Pi [cytosol] | several | - | ABCA1 | -
MAR00288 | (13Z)-eicosenoic acid [extracellular] => (13Z)-eicosenoic acid [cytosol] | several | - | SLC27A6 or FABP3 or SLC27A1 or CD36 or SLC27A3 or FABP2 or FABP1 or FABP7 or FABP5 or SLC27A4 or FABP6 or FABP4 or FABP12 or FABP9 | -
MAR00291 | (13Z)-eicosenoic acid [cytosol] + ATP [cytosol] + H2O [cytosol] => (13Z)-eicosenoic acid [extracellular] + ADP [cytosol] + H+ [cytosol] + Pi [cytosol] | several | - | ABCA1 | -
MAR00254 | (13Z)-octadecenoic acid [extracellular] => (13Z)-octadecenoic acid [cytosol] | several | - | SLC27A6 or FABP3 or SLC27A1 or CD36 or SLC27A3 or FABP2 or FABP1 or FABP7 or FABP5 or SLC27A4 or FABP6 or FABP4 or FABP12 or FABP9 | -
MAR00257 | (13Z)-octadecenoic acid [cytosol] + ATP [cytosol] + H2O [cytosol] => (13Z)-octadecenoic acid [extracellular] + ADP [cytosol] + H+ [cytosol] + Pi [cytosol] | several | - | ABCA1 | -
MAR00432 | (13Z,16Z)-docosadienoic acid [extracellular] => (13Z,16Z)-docosadienoic acid [cytosol] | several | - | SLC27A6 or FABP3 or SLC27A1 or CD36 or SLC27A3 or FABP2 or FABP1 or FABP7 or FABP5 or SLC27A4 or FABP6 or FABP4 or FABP12 or FABP9 | -
MAR00435 | (13Z,16Z)-docosadienoic acid [cytosol] + ATP [cytosol] + H2O [cytosol] => (13Z,16Z)-docosadienoic acid [extracellular] + ADP [cytosol] + H+ [cytosol] + Pi [cytosol] | several | - | ABCA1 | -
MAR00424 | (4Z,7Z,10Z,13Z,16Z)-DPA [extracellular] => (4Z,7Z,10Z,13Z,16Z)-DPA [cytosol] | several | - | SLC27A6 or FABP3 or SLC27A1 or CD36 or SLC27A3 or FABP2 or FABP1 or FABP7 or FABP5 or SLC27A4 or FABP6 or FABP4 or FABP12 or FABP9 | -
MAR00427 | (4Z,7Z,10Z,13Z,16Z)-DPA [cytosol] + ATP [cytosol] + H2O [cytosol] => (4Z,7Z,10Z,13Z,16Z)-DPA [extracellular] + ADP [cytosol] + H+ [cytosol] + Pi [cytosol] | several | - | ABCA1 | -
MAR00274 | (6Z,9Z)-octadecadienoic acid [extracellular] => (6Z,9Z)-octadecadienoic acid [cytosol] | several | - | SLC27A6 or FABP3 or SLC27A1 or CD36 or SLC27A3 or FABP2 or FABP1 or FABP7 or FABP5 or SLC27A4 or FABP6 or FABP4 or FABP12 or FABP9 | -
MAR00277 | (6Z,9Z)-octadecadienoic acid [cytosol] + ATP [cytosol] + H2O [cytosol] => (6Z,9Z)-octadecadienoic acid [extracellular] + ADP [cytosol] + H+ [cytosol] + Pi [cytosol] | several | - | ABCA1 | -
MAR00420 | (6Z,9Z,12Z,15Z,18Z)-TPA [extracellular] => (6Z,9Z,12Z,15Z,18Z)-TPA [cytosol] | several | - | SLC27A6 or FABP3 or SLC27A1 or CD36 or SLC27A3 or FABP2 or FABP1 or FABP7 or FABP5 or SLC27A4 or FABP6 or FABP4 or FABP12 or FABP9 | -
MAR00423 | (6Z,9Z,12Z,15Z,18Z)-TPA [cytosol] + ATP [cytosol] + H2O [cytosol] => (6Z,9Z,12Z,15Z,18Z)-TPA [extracellular] + ADP [cytosol] + H+ [cytosol] + Pi [cytosol] | several | - | ABCA1 | -
MAR00372 | (6Z,9Z,12Z,15Z,18Z,21Z)-THA [extracellular] => (6Z,9Z,12Z,15Z,18Z,21Z)-THA [cytosol] | several | - | SLC27A6 or FABP3 or SLC27A1 or CD36 or SLC27A3 or FABP2 or FABP1 or FABP7 or FABP5 or SLC27A4 or FABP6 or FABP4 or FABP12 or FABP9 | -
MAR00375 | (6Z,9Z,12Z,15Z,18Z,21Z)-THA [cytosol] + ATP [cytosol] + H2O [cytosol] => (6Z,9Z,12Z,15Z,18Z,21Z)-THA [extracellular] + ADP [cytosol] + H+ [cytosol] + Pi [cytosol] | several | - | ABCA1 | -
MAR00270 | (7Z)-octadecenoic acid [extracellular] => (7Z)-octadecenoic acid [cytosol] | several | - | SLC27A6 or FABP3 or SLC27A1 or CD36 or SLC27A3 or FABP2 or FABP1 or FABP7 or FABP5 or SLC27A4 or FABP6 or FABP4 or FABP12 or FABP9 | -
MAR00273 | (7Z)-octadecenoic acid [cytosol] + ATP [cytosol] + H2O [cytosol] => (7Z)-octadecenoic acid [extracellular] + ADP [cytosol] + H+ [cytosol] + Pi [cytosol] | several | - | ABCA1 | -
MAR00203 | (7Z)-tetradecenoic acid [extracellular] => (7Z)-tetradecenoic acid [cytosol] | several | - | SLC27A6 or FABP3 or SLC27A1 or CD36 or SLC27A3 or FABP2 or FABP1 or FABP7 or FABP5 or SLC27A4 or FABP6 or FABP4 or FABP12 or FABP9 | -
MAR00207 | (7Z)-tetradecenoic acid [cytosol] + ATP [cytosol] + H2O [cytosol] => (7Z)-tetradecenoic acid [extracellular] + ADP [cytosol] + H+ [cytosol] + Pi [cytosol] | several | - | ABCA1 | -
MAR00199 | (9E)-tetradecenoic acid [extracellular] => (9E)-tetradecenoic acid [cytosol] | several | - | SLC27A6 or FABP3 or SLC27A1 or CD36 or SLC27A3 or FABP2 or FABP1 or FABP7 or FABP5 or SLC27A4 or FABP6 or FABP4 or FABP12 or FABP9 | -
MAR00202 | (9E)-tetradecenoic acid [cytosol] + ATP [cytosol] + H2O [cytosol] => (9E)-tetradecenoic acid [extracellular] + ADP [cytosol] + H+ [cytosol] + Pi [cytosol] | several | - | ABCA1 | -
MAR00416 | (9Z,12Z,15Z,18Z)-TTA [extracellular] => (9Z,12Z,15Z,18Z)-TTA [cytosol] | several | - | SLC27A6 or FABP3 or SLC27A1 or CD36 or SLC27A3 or FABP2 or FABP1 or FABP7 or FABP5 or SLC27A4 or FABP6 or FABP4 or FABP12 or FABP9 | -
MAR00419 | (9Z,12Z,15Z,18Z)-TTA [cytosol] + ATP [cytosol] + H2O [cytosol] => (9Z,12Z,15Z,18Z)-TTA [extracellular] + ADP [cytosol] + H+ [cytosol] + Pi [cytosol] | several | - | ABCA1 | -
MAR00368 | (9Z,12Z,15Z,18Z,21Z)-TPA [extracellular] => (9Z,12Z,15Z,18Z,21Z)-TPA [cytosol] | several | - | SLC27A6 or FABP3 or SLC27A1 or CD36 or SLC27A3 or FABP2 or FABP1 or FABP7 or FABP5 or SLC27A4 or FABP6 or FABP4 or FABP12 or FABP9 | -
MAR00371 | (9Z,12Z,15Z,18Z,21Z)-TPA [cytosol] + ATP [cytosol] + H2O [cytosol] => (9Z,12Z,15Z,18Z,21Z)-TPA [extracellular] + ADP [cytosol] + H+ [cytosol] + Pi [cytosol] | several | - | ABCA1 | -
MAR00388 | 10,13,16,19-docosatetraenoic acid [extracellular] => 10,13,16,19-docosatetraenoic acid [cytosol] | several | - | SLC27A6 or FABP3 or SLC27A1 or CD36 or SLC27A3 or FABP2 or FABP1 or FABP7 or FABP5 or SLC27A4 or FABP6 or FABP4 or FABP12 or FABP9 | -
MAR00391 | 10,13,16,19-docosatetraenoic acid [cytosol] + ATP [cytosol] + H2O [cytosol] => 10,13,16,19-docosatetraenoic acid [extracellular] + ADP [cytosol] + H+ [cytosol] + Pi [cytosol] | several | - | ABCA1 | -
MAR00436 | 10,13,16-docosatriynoic acid [extracellular] => 10,13,16-docosatriynoic acid [cytosol] | several | - | SLC27A6 or FABP3 or SLC27A1 or CD36 or SLC27A3 or FABP2 or FABP1 or FABP7 or FABP5 or SLC27A4 or FABP6 or FABP4 or FABP12 or FABP9 | -
MAR00439 | 10,13,16-docosatriynoic acid [cytosol] + ATP [cytosol] + H2O [cytosol] => 10,13,16-docosatriynoic acid [extracellular] + ADP [cytosol] + H+ [cytosol] + Pi [cytosol] | several | - | ABCA1 | -
MAR00392 | 12,15,18,21-tetracosatetraenoic acid [extracellular] => 12,15,18,21-tetracosatetraenoic acid [cytosol] | several | - | SLC27A6 or FABP3 or SLC27A1 or CD36 or SLC27A3 or FABP2 or FABP1 or FABP7 or FABP5 or SLC27A4 or FABP6 or FABP4 or FABP12 or FABP9 | -
MAR00395 | 12,15,18,21-tetracosatetraenoic acid [cytosol] + ATP [cytosol] + H2O [cytosol] => 12,15,18,21-tetracosatetraenoic acid [extracellular] + ADP [cytosol] + H+ [cytosol] + Pi [cytosol] | several | - | ABCA1 | -
MAR00384 | 13,16,19-docosatrienoic acid [extracellular] => 13,16,19-docosatrienoic acid [cytosol] | several | - | SLC27A6 or FABP3 or SLC27A1 or CD36 or SLC27A3 or FABP2 or FABP1 or FABP7 or FABP5 or SLC27A4 or FABP6 or FABP4 or FABP12 or FABP9 | -
MAR00387 | 13,16,19-docosatrienoic acid [cytosol] + ATP [cytosol] + H2O [cytosol] => 13,16,19-docosatrienoic acid [extracellular] + ADP [cytosol] + H+ [cytosol] + Pi [cytosol] | several | - | ABCA1 | -
MAR00232 | 7-palmitoleic acid [extracellular] => 7-palmitoleic acid [cytosol] | several | - | SLC27A6 or FABP3 or SLC27A1 or CD36 or SLC27A3 or FABP2 or FABP1 or FABP7 or FABP5 or SLC27A4 or FABP6 or FABP4 or FABP12 or FABP9 | -
MAR00235 | 7-palmitoleic acid [cytosol] + ATP [cytosol] + H2O [cytosol] => 7-palmitoleic acid [extracellular] + ADP [cytosol] + H+ [cytosol] + Pi [cytosol] | several | - | ABCA1 | -
MAR00300 | 8,11-eicosadienoic acid [extracellular] => 8,11-eicosadienoic acid [cytosol] | several | - | SLC27A6 or FABP3 or SLC27A1 or CD36 or SLC27A3 or FABP2 or FABP1 or FABP7 or FABP5 or SLC27A4 or FABP6 or FABP4 or FABP12 or FABP9 | -
MAR00303 | 8,11-eicosadienoic acid [cytosol] + ATP [cytosol] + H2O [cytosol] => 8,11-eicosadienoic acid [extracellular] + ADP [cytosol] + H+ [cytosol] + Pi [cytosol] | several | - | ABCA1 | -
MAR00296 | 9-eicosenoic acid [extracellular] => 9-eicosenoic acid [cytosol] | several | - | SLC27A6 or FABP3 or SLC27A1 or CD36 or SLC27A3 or FABP2 or FABP1 or FABP7 or FABP5 or SLC27A4 or FABP6 or FABP4 or FABP12 or FABP9 | -
MAR00299 | 9-eicosenoic acid [cytosol] + ATP [cytosol] + H2O [cytosol] => 9-eicosenoic acid [extracellular] + ADP [cytosol] + H+ [cytosol] + Pi [cytosol] | several | - | ABCA1 | -
MAR00244 | 9-heptadecylenic acid [extracellular] => 9-heptadecylenic acid [cytosol] | several | - | SLC27A6 or FABP3 or SLC27A1 or CD36 or SLC27A3 or FABP2 or FABP1 or FABP7 or FABP5 or SLC27A4 or FABP6 or FABP4 or FABP12 or FABP9 | -
MAR00247 | 9-heptadecylenic acid [cytosol] + ATP [cytosol] + H2O [cytosol] => 9-heptadecylenic acid [extracellular] + ADP [cytosol] + H+ [cytosol] + Pi [cytosol] | several | - | ABCA1 | -
MAR00412 | adrenic acid [extracellular] => adrenic acid [cytosol] | several | - | SLC27A6 or FABP3 or SLC27A1 or CD36 or SLC27A3 or FABP2 or FABP1 or FABP7 or FABP5 or SLC27A4 or FABP6 or FABP4 or FABP12 or FABP9 | -
MAR00415 | adrenic acid [cytosol] + ATP [cytosol] + H2O [cytosol] => ADP [cytosol] + adrenic acid [extracellular] + H+ [cytosol] + Pi [cytosol] | several | - | ABCA1 | -
MAR08944 | adrenic acid [extracellular] + Na+ [extracellular] => adrenic acid [cytosol] + Na+ [cytosol] | several | 6.2.1.- | SLC27A6 or SLC27A1 or SLC27A3 or SLC27A4 | - Closed in the default model.
MAR00312 | behenic acid [extracellular] => behenic acid [cytosol] | several | - | SLC27A6 or FABP3 or SLC27A1 or CD36 or SLC27A3 or FABP2 or FABP1 or FABP7 or FABP5 or SLC27A4 or FABP6 or FABP4 or FABP12 or FABP9 | -
MAR00317 | ATP [cytosol] + behenic acid [cytosol] + H2O [cytosol] => ADP [cytosol] + behenic acid [extracellular] + H+ [cytosol] + Pi [cytosol] | several | - | ABCA1 | -
MAR00340 | cerotic acid [extracellular] => cerotic acid [cytosol] | several | - | SLC27A6 or FABP3 or SLC27A1 or CD36 or SLC27A3 or FABP2 or FABP1 or FABP7 or FABP5 or SLC27A4 or FABP6 or FABP4 or FABP12 or FABP9 | -
MAR00343 | ATP [cytosol] + cerotic acid [cytosol] + H2O [cytosol] => ADP [cytosol] + cerotic acid [extracellular] + H+ [cytosol] + Pi [cytosol] | several | - | ABCA1 | -
MAR00322 | cis-cetoleic acid [extracellular] => cis-cetoleic acid [cytosol] | several | - | SLC27A6 or FABP3 or SLC27A1 or CD36 or SLC27A3 or FABP2 or FABP1 or FABP7 or FABP5 or SLC27A4 or FABP6 or FABP4 or FABP12 or FABP9 | -
MAR00325 | ATP [cytosol] + cis-cetoleic acid [cytosol] + H2O [cytosol] => ADP [cytosol] + cis-cetoleic acid [extracellular] + H+ [cytosol] + Pi [cytosol] | several | - | ABCA1 | -
MAR00318 | cis-erucic acid [extracellular] => cis-erucic acid [cytosol] | several | - | SLC27A6 or FABP3 or SLC27A1 or CD36 or SLC27A3 or FABP2 or FABP1 or FABP7 or FABP5 or SLC27A4 or FABP6 or FABP4 or FABP12 or FABP9 | -
MAR00321 | ATP [cytosol] + cis-erucic acid [cytosol] + H2O [cytosol] => ADP [cytosol] + cis-erucic acid [extracellular] + H+ [cytosol] + Pi [cytosol] | several | - | ABCA1 | -
MAR00292 | cis-gondoic acid [extracellular] => cis-gondoic acid [cytosol] | several | - | SLC27A6 or FABP3 or SLC27A1 or CD36 or SLC27A3 or FABP2 or FABP1 or FABP7 or FABP5 or SLC27A4 or FABP6 or FABP4 or FABP12 or FABP9 | -
MAR00295 | ATP [cytosol] + cis-gondoic acid [cytosol] + H2O [cytosol] => ADP [cytosol] + cis-gondoic acid [extracellular] + H+ [cytosol] + Pi [cytosol] | several | - | ABCA1 | -
Transport of 11-Cis-Eicosenoate, Active | ATP [cytosol] + cis-gondoic acid [extracellular] + H2O [cytosol] => ADP [cytosol] + cis-gondoic acid [cytosol] + H+ [cytosol] + Pi [cytosol] | several | - | SLC27A5 or SLC27A6 or SLC27A1 or SLC27A2 or SLC27A3 or SLC27A4 | 16868315, 17901542, 16357361, 17495600 Closed in the default model.
MAR00258 | cis-vaccenic acid [extracellular] => cis-vaccenic acid [cytosol] | several | - | SLC27A6 or FABP3 or SLC27A1 or CD36 or SLC27A3 or FABP2 or FABP1 or FABP7 or FABP5 or SLC27A4 or FABP6 or FABP4 or FABP12 or FABP9 | - Closed in the default model.
MAR00261 | ATP [cytosol] + cis-vaccenic acid [cytosol] + H2O [cytosol] => ADP [cytosol] + cis-vaccenic acid [extracellular] + H+ [cytosol] + Pi [cytosol] | several | - | ABCA1 | -
MAR00376 | DHA [extracellular] => DHA [cytosol] | several | - | SLC27A6 or FABP3 or SLC27A1 or CD36 or SLC27A3 or FABP2 or FABP1 or FABP7 or FABP5 or SLC27A4 or FABP6 or FABP4 or FABP12 or FABP9 | -
MAR00379 | ATP [cytosol] + DHA [cytosol] + H2O [cytosol] => ADP [cytosol] + DHA [extracellular] + H+ [cytosol] + Pi [cytosol] | several | - | ABCA1 | -
MAR08945 | DHA [extracellular] + Na+ [extracellular] => DHA [cytosol] + Na+ [cytosol] | several | 6.2.1.- | SLC27A6 or SLC27A1 or SLC27A3 or SLC27A4 | - Closed in the default model.
MAR00364 | DPA [extracellular] => DPA [cytosol] | several | - | SLC27A6 or FABP3 or SLC27A1 or CD36 or SLC27A3 or FABP2 or FABP1 or FABP7 or FABP5 or SLC27A4 or FABP6 or FABP4 or FABP12 or FABP9 | -
MAR00367 | ATP [cytosol] + DPA [cytosol] + H2O [cytosol] => ADP [cytosol] + DPA [extracellular] + H+ [cytosol] + Pi [cytosol] | several | - | ABCA1 | -
MAR00282 | eicosanoate [extracellular] => eicosanoate [cytosol] | several | - | SLC27A6 or FABP3 or SLC27A1 or CD36 or SLC27A3 or FABP2 or FABP1 or FABP7 or FABP5 or SLC27A4 or FABP6 or FABP4 or FABP12 or FABP9 | -
MAR00287 | ATP [cytosol] + eicosanoate [cytosol] + H2O [cytosol] => ADP [cytosol] + eicosanoate [extracellular] + H+ [cytosol] + Pi [cytosol] | several | - | ABCA1 | -
MAR08942 | eicosanoate [extracellular] + Na+ [extracellular] => eicosanoate [cytosol] + Na+ [cytosol] | several | 6.2.1.- | SLC27A6 or SLC27A1 or SLC27A3 or SLC27A4 | - Closed in the default model.
Uptake of Arachidate | ATP [cytosol] + CoA [cytosol] + eicosanoate [extracellular] => AMP [cytosol] + eicosanoyl-CoA [cytosol] + PPi [cytosol] | several | - | - | 10518211, 20086080, 12856180, 26635907
Fatty Acid Intracellular Transport | eicosanoyl-CoA [cytosol] <=> eicosanoyl-CoA [peroxisome] | several | - | - | -
MAR00266 | elaidate [extracellular] => elaidate [cytosol] | several | - | SLC27A6 or FABP3 or SLC27A1 or CD36 or SLC27A3 or FABP2 or FABP1 or FABP7 or FABP5 or SLC27A4 or FABP6 or FABP4 or FABP12 or FABP9 | 12856180, 12883891, 11023036, 1554704, 18021224, 4553030, 793184, 8725559, 8781017, 12739169 Closed in the default model.
MAR00269 | ATP [cytosol] + elaidate [cytosol] + H2O [cytosol] => ADP [cytosol] + elaidate [extracellular] + H+ [cytosol] + Pi [cytosol] | several | - | ABCA1 | 16858612
MAR00360 | EPA [extracellular] => EPA [cytosol] | several | - | SLC27A6 or FABP3 or SLC27A1 or CD36 or SLC27A3 or FABP2 or FABP1 or FABP7 or FABP5 or SLC27A4 or FABP6 or FABP4 or FABP12 or FABP9 | -
MAR00363 | ATP [cytosol] + EPA [cytosol] + H2O [cytosol] => ADP [cytosol] + EPA [extracellular] + H+ [cytosol] + Pi [cytosol] | several | - | ABCA1 | -
MAR02575 | EPA [cytosol] <=> EPA [peroxisome] | several | - | - | -
MAR02564 | EPA [cytosol] <=> EPA [nucleus] | several | - | - | -
MAR02585 | EPA + H+ + NADPH + O2 => (18R)-HEPE + H2O + NADP+ | cytosol | 1.14.99.1 | PTGS2 or PTGS1 | -
Transport (ATP-Dependent) into Extracellular Space | (18R)-HEPE [cytosol] + ATP [cytosol] + H2O [cytosol] => ADP [cytosol] + H+ [cytosol] + Pi [cytosol] + (18R)-HEPE [extracellular] | several | 3.6.3.44 | ABCC1 or ABCC4 | 18353444, 23945567
MAR02569 | EPA [cytosol] <=> EPA [endoplasmic reticulum] | several | - | - | -
MAR00308 | henicosanoic acid [extracellular] => henicosanoic acid [cytosol] | several | - | SLC27A6 or FABP3 or SLC27A1 or CD36 or SLC27A3 or FABP2 or FABP1 or FABP7 or FABP5 or SLC27A4 or FABP6 or FABP4 or FABP12 or FABP9 | -
MAR00311 | ATP [cytosol] + H2O [cytosol] + henicosanoic acid [cytosol] => ADP [cytosol] + H+ [cytosol] + henicosanoic acid [extracellular] + Pi [cytosol] | several | - | ABCA1 | -
MAR00187 | lauric acid [extracellular] => lauric acid [cytosol] | several | - | SLC27A6 or FABP3 or SLC27A1 or CD36 or SLC27A3 or FABP2 or FABP1 or FABP7 or FABP5 or SLC27A4 or FABP6 or FABP4 or FABP12 or FABP9 | 12856180, 12883891, 11023036, 1554704, 18021224, 4553030, 793184, 8725559, 8781017, 12739169 Closed in the default model.
MAR00190 | ATP [cytosol] + H2O [cytosol] + lauric acid [cytosol] => ADP [cytosol] + H+ [cytosol] + lauric acid [extracellular] + Pi [cytosol] | several | - | CA12 or CA2 or CA9 or CA14 or CA6 or CA1 or NAE1 or CA3 or ABCA1 or AP1G1 or CA4 or CA7 or CA5B or CA5A or CA8 or CA13 | 16858612
MAR00330 | lignocerate [extracellular] => lignocerate [cytosol] | several | - | SLC27A6 or FABP3 or SLC27A1 or CD36 or SLC27A3 or FABP2 or FABP1 or FABP7 or FABP5 or SLC27A4 or FABP6 or FABP4 or FABP12 or FABP9 | 12856180, 12883891, 11023036, 1554704, 18021224, 4553030, 793184, 8725559, 8781017, 12739169
MAR00335 | ATP [cytosol] + H2O [cytosol] + lignocerate [cytosol] => ADP [cytosol] + H+ [cytosol] + lignocerate [extracellular] + Pi [cytosol] | several | - | ABCA1 | 16858612
MAR08946 | lignocerate [extracellular] + Na+ [extracellular] => lignocerate [cytosol] + Na+ [cytosol] | several | 6.2.1.- | SLC27A6 or SLC27A1 or SLC27A3 or SLC27A4 | - Closed in the default model.
Lignocerate Transport by FATP | ATP [cytosol] + CoA [cytosol] + lignocerate [extracellular] => AMP [cytosol] + PPi [cytosol] + tetracosanoyl-CoA [cytosol] | several | - | SLC27A1 or SLC27A2 | -
MAR03019 | tetracosanoyl-CoA [cytosol] => tetracosanoyl-CoA [peroxisome] | several | - | ABCD1 | - Closed in the default model.
Transport of Lignocericyl Coenzyme A from Cytosol to Peroxisome. | ATP [cytosol] + H2O [cytosol] + tetracosanoyl-CoA [cytosol] => ADP [cytosol] + H+ [cytosol] + Pi [cytosol] + tetracosanoyl-CoA [peroxisome] | several | - | ABCD1 and ABCD2 | 17039367, 11248239, 18854420
MAR00396 | linoleate [extracellular] => linoleate [cytosol] | several | - | SLC27A6 or FABP3 or SLC27A1 or CD36 or SLC27A3 or FABP2 or FABP1 or FABP7 or FABP5 or SLC27A4 or FABP6 or FABP4 or FABP12 or FABP9 | 12883891, 12856180, 11023036, 1554704, 18021224, 4553030, 793184, 8725559, 8781017, 12739169 Closed in the default model.
MAR00399 | ATP [cytosol] + H2O [cytosol] + linoleate [cytosol] => ADP [cytosol] + H+ [cytosol] + linoleate [extracellular] + Pi [cytosol] | several | - | ABCA1 | 16858612
Uptake of Linoleic Acid | ATP [cytosol] + CoA [cytosol] + linoleate [extracellular] => AMP [cytosol] + linoleoyl-CoA [cytosol] + PPi [cytosol] | several | - | SLC27A4 | 10518211, 20086080, 12856180, 26635907
MAR03013 | ATP [cytosol] + H2O [cytosol] + linoleoyl-CoA [cytosol] => ADP [cytosol] + H+ [cytosol] + linoleoyl-CoA [peroxisome] + Pi [cytosol] | several | - | IDH3G or PDZD4 or ABCD1 or SLC6A8 or PNCK or DUSP9 or SSR4 or SRPK3 or BCAP31 or PLXNB3 or L1CAM | 18619829
Transport Reaction | linoleoyl-CoA [cytosol] <=> linoleoyl-CoA [endoplasmic reticulum] | several | 2.3.1.15 | - | 17466261
MAR00236 | margaric acid [extracellular] => margaric acid [cytosol] | several | - | SLC27A6 or FABP3 or SLC27A1 or CD36 or SLC27A3 or FABP2 or FABP1 or FABP7 or FABP5 or SLC27A4 or FABP6 or FABP4 or FABP12 or FABP9 | -
MAR00239 | ATP [cytosol] + H2O [cytosol] + margaric acid [cytosol] => ADP [cytosol] + H+ [cytosol] + margaric acid [extracellular] + Pi [cytosol] | several | - | ABCA1 | -
MAR00304 | mead acid [extracellular] => mead acid [cytosol] | several | - | SLC27A6 or FABP3 or SLC27A1 or CD36 or SLC27A3 or FABP2 or FABP1 or FABP7 or FABP5 or SLC27A4 or FABP6 or FABP4 or FABP12 or FABP9 | -
MAR00307 | ATP [cytosol] + H2O [cytosol] + mead acid [cytosol] => ADP [cytosol] + H+ [cytosol] + mead acid [extracellular] + Pi [cytosol] | several | - | ABCA1 | -
MAR00195 | myristic acid [extracellular] => myristic acid [cytosol] | several | - | SLC27A6 or FABP3 or SLC27A1 or CD36 or SLC27A3 or FABP2 or FABP1 or FABP7 or FABP5 or SLC27A4 or FABP6 or FABP4 or FABP12 or FABP9 | 12856180, 12883891, 11023036, 1554704, 18021224, 4553030, 793184, 8725559, 8781017, 12739169 Closed in the default model.
MAR00198 | ATP [cytosol] + H2O [cytosol] + myristic acid [cytosol] => ADP [cytosol] + H+ [cytosol] + myristic acid [extracellular] + Pi [cytosol] | several | - | ABCA1 | 16858612
Uptake of Hexadecanoate | ATP [cytosol] + CoA [cytosol] + myristic acid [extracellular] => AMP [cytosol] + myristoyl-CoA [cytosol] + PPi [cytosol] | several | - | - | 10518211, 20086080, 12856180, 26635907
MAR00017 | SMCFA-blood-pool => 0.125 butyrate + 0.125 decanoic acid + 0.125 heptylic acid + 0.125 hexanoic acid + 0.125 nonanoic acid + 0.125 octanoic acid + 0.125 undecylic acid + 0.125 valeric acid | extracellular | - | - | - Closed in the default model.
MAR00179 | decanoic acid [extracellular] <=> decanoic acid [cytosol] | several | - | SLC27A6 or FABP3 or SLC27A1 or CD36 or SLC27A3 or FABP2 or FABP1 or FABP7 or FABP5 or SLC27A4 or FABP6 or FABP4 or FABP12 or FABP9 | 12856180, 12883891, 11023036, 1554704, 18021224, 4553030, 793184, 8725559, 8781017, 12739169
ATP-Binding Cassette (ABC) Tcdb:3.A.1.211.1 | ATP [cytosol] + decanoic acid [cytosol] + H2O [cytosol] => ADP [cytosol] + decanoic acid [extracellular] + H+ [cytosol] + Pi [cytosol] | several | 1.3.1.27 | ABCA1 | 16858612
MAR00170 | heptylic acid [extracellular] => heptylic acid [cytosol] | several | - | SLC27A6 or FABP3 or SLC27A1 or CD36 or SLC27A3 or FABP2 or FABP1 or FABP7 or FABP5 or SLC27A4 or FABP6 or FABP4 or FABP12 or FABP9 | - Closed in the default model.
MAR00167 | hexanoic acid [extracellular] <=> hexanoic acid [cytosol] | several | - | SLC27A6 or FABP3 or SLC27A1 or CD36 or SLC27A3 or FABP2 or FABP1 or FABP7 or FABP5 or SLC27A4 or FABP6 or FABP4 or FABP12 or FABP9 | -
MAR00176 | nonanoic acid [extracellular] <=> nonanoic acid [cytosol] | several | - | SLC27A6 or FABP3 or SLC27A1 or CD36 or SLC27A3 or FABP2 or FABP1 or FABP7 or FABP5 or SLC27A4 or FABP6 or FABP4 or FABP12 or FABP9 | -
MAR00173 | octanoic acid [extracellular] <=> octanoic acid [cytosol] | several | - | SLC27A6 or FABP3 or SLC27A1 or CD36 or SLC27A3 or FABP2 or FABP1 or FABP7 or FABP5 or SLC27A4 or FABP6 or FABP4 or FABP12 or FABP9 | -
MAR00183 | undecylic acid [extracellular] => undecylic acid [cytosol] | several | - | SLC27A6 or FABP3 or SLC27A1 or CD36 or SLC27A3 or FABP2 or FABP1 or FABP7 or FABP5 or SLC27A4 or FABP6 or FABP4 or FABP12 or FABP9 | - Closed in the default model.
MAR00164 | valeric acid [extracellular] <=> valeric acid [cytosol] | several | - | SLC27A6 or FABP3 or SLC27A1 or CD36 or SLC27A3 or FABP2 or FABP1 or FABP7 or FABP5 or SLC27A4 or FABP6 or FABP4 or FABP12 or FABP9 | -
MAR00440 | phytanic acid [extracellular] => phytanic acid [cytosol] | several | - | - | -
MAR03478 | phytanic acid [cytosol] => phytanic acid [peroxisome] | several | - | - | -
MAR00470 | ATP [cytosol] + bile-PC pool [cytosol] + H2O [cytosol] => ADP [cytosol] + bile-PC pool [extracellular] + H+ [cytosol] + Pi [cytosol] | several | - | ABCB4 | 12663868, 16622704, 17404808
MAR00770 | glucosylceramide pool [cytosol] <=> glucosylceramide pool [extracellular] | several | - | GLTP | -
Endocytosis of Glucosylceramide | ATP [Golgi apparatus] + glucosylceramide pool [extracellular] + H2O [Golgi apparatus] => ADP [Golgi apparatus] + glucosylceramide pool [Golgi apparatus] + H+ [Golgi apparatus] + Pi [Golgi apparatus] | several | - | - | - Closed in the default model.
MAR08146 | glucosylceramide pool [cytosol] <=> glucosylceramide pool [Golgi apparatus] | several | - | CERT1 | -
Vesicle Transport of Glucosylceramide from Golgi to Extracellular | glucosylceramide pool [Golgi apparatus] => glucosylceramide pool [extracellular] | several | - | - | -
Endocytosis of Glucosylceramide | ATP [lysosome] + glucosylceramide pool [extracellular] + H2O [lysosome] => ADP [lysosome] + glucosylceramide pool [lysosome] + H+ [lysosome] + Pi [lysosome] | several | - | - | - Closed in the default model.
MAR00769 | glucosylceramide pool [cytosol] <=> glucosylceramide pool [lysosome] | several | - | - | -
MAR00782 | sphingosine-1-phosphate [cytosol] <=> sphingosine-1-phosphate [extracellular] | several | - | - | -
MAR03858 | D-lactate [extracellular] + H+ [extracellular] => D-lactate [cytosol] + H+ [cytosol] | several | - | SLC16A8 or SLC16A6 or SLC16A7 or SLC16A3 or SLC16A1 or SLC16A4 or SLC16A5 | -
MAR08513 | D-lactate [cytosol] + H+ [cytosol] <=> D-lactate [mitochondria] + H+ [mitochondria] | several | - | SLC16A1 | -
MAR03959 | O2- [cytosol] <=> O2- [extracellular] | several | - | - | -
MAR03964 | ATP + H2O => ADP + H+ + Pi | cytosol | - | - | - Closed in the default model.
MAR04062 | pyridoxal [cytosol] <=> pyridoxal [extracellular] | several | - | - | 14977409, 4469603
MAR04063 | pyridoxal-phosphate [cytosol] <=> pyridoxal-phosphate [extracellular] | several | - | - | 14977409
MAR04249 | xanthurenate [cytosol] <=> xanthurenate [extracellular] | several | - | - | 18124509, 6027578
MAR04432 | methylimidazoleacetic acid [cytosol] <=> methylimidazoleacetic acid [extracellular] | several | - | - | -
MAR04847 | adenine [cytosol] <=> adenine [extracellular] | several | - | SLC29A2 | 12838422, 168203, 3728675, 8438778, 12006583, 14747464, 16595656, 17187757, 17279066, 6778226, 7479738, 7419607, 1260500
MAR04848 | hypoxanthine [cytosol] <=> hypoxanthine [extracellular] | several | - | SLC29A2 | 12838422, 168203, 3728675, 8438778, 12006583, 14747464, 16595656, 17187757, 17279066, 6778226, 7479738, 7419607, 1260500
MAR04873 | NH3 [cytosol] => NH3 [extracellular] | several | - | RHAG | 3888072 Closed in the default model.
MAR04882 | uracil [cytosol] <=> uracil [extracellular] | several | - | SLC29A2 | 12838422, 168203, 3728675, 8438778, 12006583, 14747464, 16595656, 17187757, 17279066, 6778226, 7479738, 7419607, 1260500
MAR04885 | H2O [cytosol] => H2O [extracellular] | several | - | AQP6 or SLC5A1 or AQP8 or AQP10 or AQP5 or AQP7 or AQP3 or AQP2 or AQP4 or AQP1 or AQP7B | 3888072, 4684694 Closed in the default model.
MAR04896 | O2 [cytosol] => O2 [extracellular] | several | - | - | - Closed in the default model.
MAR04910 | 3 Na+ [extracellular] + Pi [extracellular] => 3 Na+ [cytosol] + Pi [cytosol] | several | - | SLC17A2 or SLC17A3 or SLC17A1 or SLC34A1 or SLC17A4 or SLC34A2 | 12750889, 12759754, 12806205, 12811560 Closed in the default model.
MAR04911 | 3 Na+ [extracellular] + 2 Pi [extracellular] => 3 Na+ [cytosol] + 2 Pi [cytosol] | several | - | SLC20A1 or SLC20A2 | -
MAR04912 | 2 Na+ [extracellular] + Pi [extracellular] => 2 Na+ [cytosol] + Pi [cytosol] | several | - | SLC20A1 or SLC20A2 or SLC34A3 | - Closed in the default model.
MAR04919 | CO2 [cytosol] => CO2 [extracellular] | several | - | - | 3888072, 911815 Closed in the default model.
MAR04938 | 3 Na+ [extracellular] + succinate [extracellular] => 3 Na+ [cytosol] + succinate [cytosol] | several | - | SLC13A3 | 12739168, 12915942 Closed in the default model.
MAR04939 | 2 Na+ [extracellular] + succinate [extracellular] => 2 Na+ [cytosol] + succinate [cytosol] | several | - | SLC13A2 | - Closed in the default model.
MAR04947 | UTP [cytosol] <=> UTP [extracellular] | several | - | - | 179827, 9305892
MAR04948 | acetaldehyde [cytosol] <=> acetaldehyde [extracellular] | several | - | - | -
MAR04949 | urea [cytosol] => urea [extracellular] | several | - | AQP9 or SLC14A2 or SLC14A1 | 10505683, 10747366, 11546670, 12571750, 12856182, 8514890, 9124577 Closed in the default model.
MAR08861 | H2O [cytosol] + urea [cytosol] <=> H2O [extracellular] + urea [extracellular] | several | - | SLC14A2 or SLC14A1 | -
MAR04969 | nicotinamide [cytosol] <=> nicotinamide [extracellular] | several | - | - | 17928533
MAR04980 | thymine [cytosol] <=> thymine [extracellular] | several | - | SLC29A2 | 12838422, 168203, 3728675, 8438778, 12006583, 14747464, 16595656, 17187757, 17279066, 6778226, 7479738, 7419607, 1260500
MAR04985 | guanine [cytosol] <=> guanine [extracellular] | several | - | SLC29A2 | 12838422, 168203, 3728675, 8438778, 12006583, 14747464, 16595656, 17187757, 17279066, 6778226, 7479738, 7419607, 1260500
MAR04990 | H2S [cytosol] <=> H2S [extracellular] | several | - | - | -
MAR04993 | pyridoxine [cytosol] <=> pyridoxine [extracellular] | several | - | - | 14977409
MAR04994 | spermidine [cytosol] <=> spermidine [extracellular] | several | - | SLC22A1 | 1526979
MAR04996 | glucosamine [extracellular] => glucosamine [cytosol] | several | - | SLC2A1 or SLC2A2 or SLC2A4 | 12750891
MAR05000 | ethanol [cytosol] <=> ethanol [extracellular] | several | - | - | -
MAR05002 | ribitol [cytosol] <=> ribitol [extracellular] | several | - | - | 15234337
MAR05005 | bilirubin [extracellular] + Na+ [extracellular] => bilirubin [cytosol] + Na+ [cytosol] | several | - | CP | 11023036, 1554704, 18021224, 4553030, 8725559 Closed in the default model.
MAR05009 | NO [cytosol] <=> NO [extracellular] | several | - | - | -
MAR05010 | pyridoxamine [cytosol] <=> pyridoxamine [extracellular] | several | - | - | 14977409
MAR05011 | methylglyoxal [cytosol] <=> methylglyoxal [extracellular] | several | - | - | -
MAR05020 | D-3-amino-isobutanoate [cytosol] => D-3-amino-isobutanoate [extracellular] | several | - | - | -
MAR05023 | NH4+ [cytosol] => NH4+ [extracellular] | several | - | RHAG | - Closed in the default model.
MAR05198 | albumin [cytosol] => albumin [extracellular] | several | - | - | 15843442, 2396980, 3578517, 9160046 Closed in the default model.
MAR05197 | albumin [extracellular] => albumin [lysosome] | several | - | - | 15843442, 2396980, 3578517, 9160046 Closed in the default model.
MAR05200 | antichymotrypsin [cytosol] => antichymotrypsin [extracellular] | several | - | - | - Closed in the default model.
MAR05199 | antichymotrypsin [extracellular] => antichymotrypsin [lysosome] | several | - | - | - Closed in the default model.
MAR05202 | antitrypsin [cytosol] <=> antitrypsin [extracellular] | several | - | - | 12023832, 15843442, 2396980, 3578517, 7544533, 9160046
MAR05201 | antitrypsin [extracellular] => antitrypsin [lysosome] | several | - | - | 12023832, 15843442, 2396980, 3578517, 7544533, 9160046 Closed in the default model.
MAR05206 | apoA1 [cytosol] => apoA1 [extracellular] | several | - | - | 15976321, 16680030 Closed in the default model.
MAR05204 | apoA1 [extracellular] => apoA1 [lysosome] | several | - | - | 12006608 Closed in the default model.
MAR05213 | fibrinogen [cytosol] => fibrinogen [extracellular] | several | - | - | 10766195, 11460506, 18676163, 2695254 Closed in the default model.
MAR05212 | fibrinogen [extracellular] => fibrinogen [lysosome] | several | - | - | 10766195, 11460506, 18676163, 2695254 Closed in the default model.
MAR05215 | haptoglobin [cytosol] => haptoglobin [extracellular] | several | - | - | - Closed in the default model.
MAR05214 | haptoglobin [extracellular] => haptoglobin [lysosome] | several | - | - | - Closed in the default model.
MAR05216 | plasminogen [cytosol] => plasminogen [extracellular] | several | - | - | - Closed in the default model.
MAR05217 | plasminogen [extracellular] => plasminogen [lysosome] | several | - | - | - Closed in the default model.
MAR05219 | prothrombin [cytosol] => prothrombin [extracellular] | several | - | - | - Closed in the default model.
MAR05218 | prothrombin [extracellular] => prothrombin [lysosome] | several | - | - | - Closed in the default model.
MAR05221 | MAM00186c [cytosol] <=> MAM00186s [extracellular] | several | - | - | -
MAR05220 | MAM00186s [extracellular] => MAM00186l [lysosome] | several | - | - | - Closed in the default model.
MAR05231 | LPL [cytosol] => LPL [extracellular] | several | - | - | - Closed in the default model.
MAR05232 | HDL remnant [extracellular] => HDL remnant [lysosome] | several | - | - | - Closed in the default model.
MAR05236 | HDL [endoplasmic reticulum] => HDL [extracellular] | several | - | - | - Closed in the default model.
MAR05237 | LDL remnant [extracellular] => LDL remnant [lysosome] | several | - | - | -
MAR05240 | LDL [endoplasmic reticulum] => LDL [extracellular] | several | - | - | - Closed in the default model.
MAR05246 | chylomicron remnant [extracellular] => chylomicron remnant [lysosome] | several | - | LDLR | -
MAR05295 | ATP [cytosol] + H2O [cytosol] + K+ [extracellular] + Na+ [cytosol] => ADP [cytosol] + H+ [cytosol] + K+ [cytosol] + Na+ [extracellular] + Pi [cytosol] | several | 3.6.3.9 | (ATP1B4 and FXYD2 and ATP1A1) or (ATP1A2 and ATP1B2 and FXYD2) or (ATP1A2 and ATP1B3 and FXYD2) or (ATP1B4 and ATP1A3 and FXYD2) or (ATP1A3 and FXYD2 and ATP1B1) or (ATP1A3 and ATP1B2 and FXYD2) or (ATP1B3 and ATP1A3 and FXYD2) or (ATP1B4 and ATP1A4 and FXYD2) or (ATP1A4 and FXYD2 and ATP1B1) or (ATP1B2 and ATP1A4 and FXYD2) or (ATP1B3 and ATP1A4 and FXYD2) or (FXYD2 and ATP1B1 and ATP1A1) or (ATP1B2 and FXYD2 and ATP1A1) or (ATP1B3 and FXYD2 and ATP1A1) or (ATP1A2 and ATP1B4 and FXYD2) or (ATP1A2 and FXYD2 and ATP1B1) | 2835623, 6258180
MAR05296 | methanol [cytosol] <=> methanol [extracellular] | several | - | - | -
MAR05303 | ATP [cytosol] <=> ATP [extracellular] | several | - | - | 10913128, 11147574, 11557556, 12269403, 14613890, 15210701, 15958381, 17124168, 179827, 18697206, 3031070, 3244197, 9305892
MAR05413 | H+ [extracellular] + Pi [extracellular] => H+ [cytosol] + Pi [cytosol] | several | - | SLC20A1 or SLC20A2 | -
MAR05429 | ATP [cytosol] + H2O [cytosol] + 2 K+ [extracellular] + 3 Na+ [cytosol] => ADP [cytosol] + H+ [cytosol] + 2 K+ [cytosol] + 3 Na+ [extracellular] + Pi [cytosol] | several | - | (ATP1B4 and FXYD2 and ATP1A1) or (ATP1A2 and ATP1B2 and FXYD2) or (ATP1A2 and ATP1B3 and FXYD2) or (ATP1B4 and ATP1A3 and FXYD2) or (ATP1A3 and FXYD2 and ATP1B1) or (ATP1A3 and ATP1B2 and FXYD2) or (ATP1B3 and ATP1A3 and FXYD2) or (ATP1B4 and ATP1A4 and FXYD2) or (ATP1A4 and FXYD2 and ATP1B1) or (ATP1B2 and ATP1A4 and FXYD2) or (ATP1B3 and ATP1A4 and FXYD2) or (FXYD2 and ATP1B1 and ATP1A1) or (ATP1B2 and FXYD2 and ATP1A1) or (ATP1B3 and FXYD2 and ATP1A1) or (ATP1A2 and ATP1B4 and FXYD2) or (ATP1A2 and FXYD2 and ATP1B1) | -
MAR05430 | H+ [cytosol] + Na+ [extracellular] => H+ [extracellular] + Na+ [cytosol] | several | - | SLC9A3 or SLC9A1 or SLC9A2 or SLC9A5 or SLC9A4 or SLC9A9 | - Closed in the default model.
MAR05433 | K+ [cytosol] => K+ [extracellular] | several | - | (ABCC8 and KCNJ8) or (ABCC9 and KCNJ8) or (ABCC8 and KCNJ11) or (ABCC9 and KCNJ11) | - Closed in the default model.
MAR05435 | 2 Na+ [extracellular] + taurolithocholate [extracellular] => 2 Na+ [cytosol] + taurolithocholate [cytosol] | several | - | SLC10A1 or SLC10A2 | 11076396, 11819755, 17404808, 6384004 Closed in the default model.
MAR05436 | glycolithocholate [extracellular] + 2 Na+ [extracellular] => glycolithocholate [cytosol] + 2 Na+ [cytosol] | several | - | SLC10A1 or SLC10A2 | 11076396, 11819755, 17404808, 6384004
MAR05437 | 2 Na+ [extracellular] + tauroursodeoxycholate [extracellular] => 2 Na+ [cytosol] + tauroursodeoxycholate [cytosol] | several | - | SLC10A1 or SLC10A2 | 11076396, 11819755, 17404808, 6384004 Closed in the default model.

Subsystem: Transport reactions